One subsystem of bin60.mdl (vicru93/Community-scale-metabolic-modelling-in-AD), a genome-scale metabolic model of an organism or community that the file does not name: 3 reactions and 4 genes.
The model file names no subsystems; reactions are grouped by the subsystem or pathway that their identifiers have in BiGG, VMH, KEGG or MetaCyc, so a group may be only a fragment of its pathway.

1. phosphate:oxaloacetate carboxy-lyase (adding phosphate;phosphoenolpyruvate-forming), EC 4.1.1.31
   H2O + CO2 + Phosphoenolpyruvate -> Phosphate + Oxaloacetate + H+  (cytosol)
   Rhea 23075; KEGG R00345; MetaNetX MNXR103096

2. oxaloacetate carboxy-lyase (pyruvate-forming), EC 4.1.1.3, 4.1.1.112, 1.1.1.40, 1.1.1.38
   Oxaloacetate + H+ -> CO2 + Pyruvate  (cytosol)
   Genes: bin60.fa_assembly.RAST.CDS.781 and bin60.fa_assembly.RAST.CDS.781_mRNA
   Rhea 15644, 15642; KEGG R00217; MetaNetX MNXR102097

3. Acetyl-CoA:formate C-acetyltransferase, EC 2.3.1.54
   CoA + Pyruvate -> Acetyl-CoA + Formate  (cytosol)
   Genes: bin60.fa_assembly.RAST.CDS.1380_mRNA and bin60.fa_assembly.RAST.CDS.1380
   Rhea 11847; KEGG R00212; MetaNetX MNXR102514

Genes: bin60.fa_assembly.RAST.CDS.781, bin60.fa_assembly.RAST.CDS.781_mRNA, bin60.fa_assembly.RAST.CDS.1380_mRNA, bin60.fa_assembly.RAST.CDS.1380

Subsystem: Pyruvate metabolism